Lactobacillus casei strain P3 (Tjmoutinho/Lactobacillus): Fatty acid biosynthesis
Organism: Lacticaseibacillus casei
12 reactions and 5 genes.
The model file names no subsystems; reactions are grouped by the subsystem or pathway that their identifiers have in BiGG, VMH, KEGG or MetaCyc, so a group may be only a fragment of its pathway.

reaction | equation | compartment | EC | gene rule | PMID
[Acyl-carrier-protein] acetyltransferase | CoA + H+ + hexadecanoyl-acp ⇌ Palmitoyl-CoA + ACP | cytosol | - | 1582__SBML_DOThSBML_DOT__peg_._1826 | -
Malonyl-CoA:[acyl-carrier-protein] S-malonyltransferase | H+ + Malonyl-CoA + ACP ⇌ CoA + Malonyl-acyl-carrierprotein- | cytosol | 2.3.1.39, 2.3.1.85, 2.3.1.86 | 1582__SBML_DOThSBML_DOT__peg_._1826 | -
butyryl-[acyl-carrier protein]:malonyl-[acyl-carrier-protein] C-acyltransferase (decarboxylating) | Butyryl-ACP + Malonyl-acyl-carrierprotein- → CO2 + 3-Oxohexanoyl-[acp] + ACP | cytosol | 2.3.1.179, 2.3.1.180, 2.3.1.41 | 1582__SBML_DOThSBML_DOT__peg_._1824 and 1582__SBML_DOThSBML_DOT__peg_._1829 | -
acetyl-CoA:[acyl-carrier-protein] S-acetyltransferase | Acetyl-CoA + ACP ⇌ CoA + Acetyl-ACP | cytosol | 2.3.1.179, 2.3.1.180, 2.3.1.38 | 1582__SBML_DOThSBML_DOT__peg_._1824 and 1582__SBML_DOThSBML_DOT__peg_._1829 | -
Acyl-[acyl-carrier-protein]:malonyl-[acyl-carrier-protein] C-acyltransferase (decarboxylating) | Malonyl-acyl-carrierprotein- + Acetyl-ACP → CO2 + Acetoacetyl-ACP + ACP | cytosol | 2.3.1.179, 2.3.1.180, 2.3.1.41 | 1582__SBML_DOThSBML_DOT__peg_._1824 and 1582__SBML_DOThSBML_DOT__peg_._1829 | -
hexanoyl-[acyl-carrier protein]:malonyl-[acyl-carrier-protein] C-acyltransferase (decarboxylating) | H+ + Hexanoyl-ACP + Malonyl-acyl-carrierprotein- → CO2 + 3-oxooctanoyl-acp + ACP | cytosol | 2.3.1.179, 2.3.1.180, 2.3.1.41 | 1582__SBML_DOThSBML_DOT__peg_._1824 and 1582__SBML_DOThSBML_DOT__peg_._1829 | -
Decanoyl-[acyl-carrier protein]:malonyl-[acyl-carrier-protein] C-acyltransferase (decarboxylating) | Decanoyl-ACP + Malonyl-acyl-carrierprotein- → CO2 + 3-oxododecanoyl-acp + ACP | cytosol | 2.3.1.179, 2.3.1.180, 2.3.1.41 | 1582__SBML_DOThSBML_DOT__peg_._1824 and 1582__SBML_DOThSBML_DOT__peg_._1829 | -
dodecanoyl-[acyl-carrier-protein]:malonyl-[acyl-carrier-protein] C-acyltransferase (decarboxylating) | Dodecanoyl-ACP + Malonyl-acyl-carrierprotein- → CO2 + 3-oxotetradecanoyl-acp + ACP | cytosol | 2.3.1.179, 2.3.1.180, 2.3.1.41 | 1582__SBML_DOThSBML_DOT__peg_._1824 and 1582__SBML_DOThSBML_DOT__peg_._1829 | -
Tetradecanoyl-[acyl-carrier protein]:malonyl-[acyl-carrier-protein] C-acyltransferase (decarboxylating) | Myristoyl-ACP + Malonyl-acyl-carrierprotein- → CO2 + 3-oxohexadecanoyl-acp + ACP | cytosol | 2.3.1.179, 2.3.1.180, 2.3.1.41 | 1582__SBML_DOThSBML_DOT__peg_._1824 and 1582__SBML_DOThSBML_DOT__peg_._1829 | -
Octanoyl-[acyl-carrier protein]:malonyl-[acyl-carrier-protein] C-acyltransferase (decarboxylating) | Octanoyl-ACP + Malonyl-acyl-carrierprotein- → CO2 + 3-oxodecanoyl-acp + ACP | cytosol | 2.3.1.179, 2.3.1.180, 2.3.1.41 | 1582__SBML_DOThSBML_DOT__peg_._1824 and 1582__SBML_DOThSBML_DOT__peg_._1829 | -
Palmitate:CoA ligase (AMP-forming) | ATP + CoA + Palmitate → PPi + AMP + H+ + Palmitoyl-CoA | cytosol | 6.2.1.3 | 1582__SBML_DOThSBML_DOT__peg_._766 | -
Acetyl-CoA:carbon-dioxide ligase (ADP-forming) | ATP + Acetyl-CoA + H2CO3 ⇌ ADP + Phosphate + H+ + Malonyl-CoA | cytosol | 6.4.1.2 | 1582__SBML_DOThSBML_DOT__peg_._656 | -

Genes: 1582__SBML_DOThSBML_DOT__peg_._1824, 1582__SBML_DOThSBML_DOT__peg_._1829, 1582__SBML_DOThSBML_DOT__peg_._1826, 1582__SBML_DOThSBML_DOT__peg_._766, 1582__SBML_DOThSBML_DOT__peg_._656